One subsystem of AGORA2 Haemophilus influenzae 86 028NP, a genome-scale metabolic model of Haemophilus influenzae 86 028NP, version 2.01: 42 reactions and 17 genes.
Reactions are grouped by the subsystem they have in other AGORA2 strains.

1. glucosamine-1-phosphate N-acetyltransferase, EC 2.3.1.157
   Acetyl-CoA + D-Glucosamine 1-phosphate → N-Acetyl-D-glucosamine 1-phosphate + Coenzyme A + proton  (cytoplasm)
   Genes: 281310.6.709_5_4.peg

2. glutamine synthetase (uaaAgld), EC 6.3.1.2
   ATP + Ammonium + Undecaprenyl-diphospho-N-acetylmuramoyl-(N-acetylglucosamine)-L-alanyl-D-glutamyl-L-lysyl-D-alanyl-D-alanine → ADP + proton + hydrogenphosphate + Undecaprenyl-diphospho-N-acetylmuramoyl-(N-acetylglucosamine)-L-alanyl-D-glutaminyl-L-lysyl-D-alanyl-D-alanine  (cytoplasm)
   Genes: NTHI_RS04990

3. Hexadecanoyl(palmitoyl)-glycerol-3-phosphate O-acyltransferase
   Glycerol 3-phosphate + fa6coa,Iso-C16:0 CoA Isohexadecanoyl-CoA ⇌ 1-hexadecanoyl-sn-glycerol 3-phosphate + Coenzyme A  (cytoplasm)
   Genes: NTHI_RS04385 or (unknown gene and NTHI_RS01770)

4. phosphoglucosamine mutase, EC 5.4.2.10
   D-Glucosamine 1-phosphate ⇌ D-Glucosamine 6-phosphate  (cytoplasm)
   Genes: 281310.6.1540_3.peg

5. Polyglycerol-phosphate alpha-glucosyltransferase
   Prenol-45n teichoic acid + 45 UDPglucose ⇌ 45 proton + Prenol-45n teichoic acid-glucose substituted + 45 UDP  (cytoplasm)
   Genes: NTHI_RS09250

6. Stearoyl-glycerol-3-phosphate O-acyltransferase
   Glycerol 3-phosphate + Stearoyl-CoA (n-C18:0CoA) → 1-octadecanoyl-sn-glycerol 3-phosphate + Coenzyme A  (cytoplasm)
   Genes: NTHI_RS04385 or (NTHI_RS01770 and unknown gene)

7. Tetradecanoyl-CoA(myristoyl)-glycerol-3-phosphate O-acyltransferase
   Glycerol 3-phosphate + Tetradecanoyl-CoA (n-C14:0CoA) ⇌ 1-tetradecanoyl-sn-glycerol 3-phosphate + Coenzyme A  (cytoplasm)
   Genes: NTHI_RS04385 or (NTHI_RS01770 and unknown gene)

8. DTDP-4-Dehydrorhamnose 3, 5-Epimerase, EC 5.1.3.13
   dTDP-4-dehydro-6-deoxy-alpha-D-glucose(2-) → dTDP-4-dehydro-6-deoxy-L-mannose(2-)  (cytoplasm)

9. Myristoyl-lipoteichoic acid synthesis n=24 linked glucose substituted
   Myristoyllipoteichoic acid (n=24), linked, unsubstituted + 24 UDPglucose ⇌ 24 proton + Myristoyllipoteichoic acid (n=24), linked, glucose substituted + 24 UDP  (cytoplasm)
   Genes: NTHI_RS09250

10. Palmitoyl-lipoteichoic acid synthesis n=24 linked glucose substituted
   Palmitoyllipoteichoic acid (n=24), linked, unsubstituted + 24 UDPglucose ⇌ 24 proton + Palmitoyllipoteichoic acid (n=24), linked, glucose substituted + 24 UDP  (cytoplasm)
   Genes: NTHI_RS09250

11. Stearoyl-lipoteichoic acsd synthesis n=24 linked glucose substituted
   Stearoyllipoteichoic acid (n=24), linked, unsubstituted + 24 UDPglucose ⇌ 24 proton + Stearoyllipoteichoic acid (n=24), linked, glucose substituted + 24 UDP  (cytoplasm)
   Genes: NTHI_RS09250

12. Anteisopentadecanoyl-lipoteichoic acid synthesis n=24 linked glucose substituted
   Anteisopentadecanoyllipoteichoic acid (n=24), linked, unsubstituted + 24 UDPglucose ⇌ Anteisopentadecanoyllipoteichoic acid (n=24), linked, glucose substituted + 24 proton + 24 UDP  (cytoplasm)
   Genes: NTHI_RS09250

13. Anteisoheptadecanoyl-lipoteichoic acid synthesis n=24 linked glucose substituted
   Anteisoheptadecanoyllipoteichoic acid (n=24), linked, unsubstituted + 24 UDPglucose ⇌ Anteisoheptadecanoyllipoteichoic acid (n=24), linked, glucose substituted + 24 proton + 24 UDP  (cytoplasm)
   Genes: NTHI_RS09250

14. Isotetradecanoyl-lipoteichoic acid synthesis n=24 linked glucose substituted
   Isotetradecanoyllipoteichoic acid (n=24), linked, unsubstituted + 24 UDPglucose ⇌ 24 proton + Isotetradecanoyllipoteichoic acid (n=24), linked, glucose substituted + 24 UDP  (cytoplasm)
   Genes: NTHI_RS09250

15. Isopentadecanoyl-lipoteichoic acid synthesis n=24 linked glucose substituted
   Isopentadecanoyllipoteichoic acid (n=24), linked, unsubstituted + 24 UDPglucose ⇌ 24 proton + Isopentadecanoyllipoteichoic acid (n=24), linked, glucose substituted + 24 UDP  (cytoplasm)
   Genes: NTHI_RS09250

16. Isohexadecanoyl-lipoteichoic acid synthesis n=24 linked glucose substituted
   Isohexadecanoyllipoteichoic acid (n=24), linked, unsubstituted + 24 UDPglucose ⇌ 24 proton + Isohexadecanoyllipoteichoic acid (n=24), linked, glucose substituted + 24 UDP  (cytoplasm)
   Genes: NTHI_RS09250

17. Isoheptadecanoyl-lipoteichoic acid synthesis n=24 linked glucose substituted
   Isoheptadecanoyllipoteichoic acid (n=24), linked, unsubstituted + 24 UDPglucose ⇌ 24 proton + Isoheptadecanoyllipoteichoic acid (n=24), linked, glucose substituted + 24 UDP  (cytoplasm)
   Genes: NTHI_RS09250

18. myristoyl-lipoteichoic acid synthesis (n=24), linked, N-acetylglucosamine substituted, EC 2.7.8.-
   Myristoyllipoteichoic acid (n=24), linked, unsubstituted + 24 UDP-N-acetyl-alpha-D-glucosamine(2-) ⇌ 24 proton + Myristoyllipoteichoic acid (n=24), linked, N-acetyl-D-glucosamine + 24 UDP  (cytoplasm)
   Genes: NTHI_RS09350

19. palmitoyl-lipoteichoic acid synthesis (n=24), linked, N-acetylglucosamine substituted, EC 2.7.8.-
   Palmitoyllipoteichoic acid (n=24), linked, unsubstituted + 24 UDP-N-acetyl-alpha-D-glucosamine(2-) ⇌ 24 proton + Palmitoyllipoteichoic acid (n=24), linked, N-acetyl-D-glucosamine + 24 UDP  (cytoplasm)
   Genes: NTHI_RS09350

20. stearoyl-lipoteichoic acid synthesis (n=24), linked, N-acetylglucosamine substituted, EC 2.7.8.-
   Stearoyllipoteichoic acid (n=24), linked, unsubstituted + 24 UDP-N-acetyl-alpha-D-glucosamine(2-) ⇌ 24 proton + Stearoyllipoteichoic acid (n=24), linked, N-acetyl-D-glucosamine + 24 UDP  (cytoplasm)
   Genes: NTHI_RS09350

21. anteisopentadecanoyl-lipoteichoic acid synthesis (n=24), linked, N-acetylglucosamine substituted, EC 2.7.8.-
   Anteisopentadecanoyllipoteichoic acid (n=24), linked, unsubstituted + 24 UDP-N-acetyl-alpha-D-glucosamine(2-) ⇌ Anteisopentadecanoyllipoteichoic acid (n=24), linked, N-acetyl-D-glucosamine + 24 proton + 24 UDP  (cytoplasm)
   Genes: NTHI_RS09350

22. anteisoheptadecanoyl-lipoteichoic acid synthesis (n=24), linked, N-acetylglucosamine substituted, EC 2.7.8.-
   Anteisoheptadecanoyllipoteichoic acid (n=24), linked, unsubstituted + 24 UDP-N-acetyl-alpha-D-glucosamine(2-) ⇌ Anteisoheptadecanoyllipoteichoic acid (n=24), linked, N-acetyl-D-glucosamine + 24 proton + 24 UDP  (cytoplasm)
   Genes: NTHI_RS09350

23. isotetradecanoyl-lipoteichoic acid synthesis (n=24), linked, N-acetylglucosamine substituted, EC 2.7.8.-
   Isotetradecanoyllipoteichoic acid (n=24), linked, unsubstituted + 24 UDP-N-acetyl-alpha-D-glucosamine(2-) ⇌ 24 proton + Isotetradecanoyllipoteichoic acid (n=24), linked, N-acetyl-D-glucosamine + 24 UDP  (cytoplasm)
   Genes: NTHI_RS09350

24. isopentadecanoyl-lipoteichoic acid synthesis (n=24), linked, N-acetylglucosamine substituted, EC 2.7.8.-
   Isopentadecanoyllipoteichoic acid (n=24), linked, unsubstituted + 24 UDP-N-acetyl-alpha-D-glucosamine(2-) ⇌ 24 proton + Isopentadecanoyllipoteichoic acid (n=24), linked, N-acetyl-D-glucosamine + 24 UDP  (cytoplasm)
   Genes: NTHI_RS09350

25. isohexadecanoyl-lipoteichoic acid synthesis (n=24), linked, N-acetylglucosamine substituted, EC 2.7.8.-
   Isohexadecanoyllipoteichoic acid (n=24), linked, unsubstituted + 24 UDP-N-acetyl-alpha-D-glucosamine(2-) ⇌ 24 proton + Isohexadecanoyllipoteichoic acid (n=24), linked, N-acetyl-D-glucosamine + 24 UDP  (cytoplasm)
   Genes: NTHI_RS09350

26. isoheptadecanoyl-lipoteichoic acid synthesis (n=24), linked, N-acetylglucosamine substituted, EC 2.7.8.-
   Isoheptadecanoyllipoteichoic acid (n=24), linked, unsubstituted + 24 UDP-N-acetyl-alpha-D-glucosamine(2-) ⇌ 24 proton + Isoheptadecanoyllipoteichoic acid (n=24), linked, N-acetyl-D-glucosamine + 24 UDP  (cytoplasm)
   Genes: NTHI_RS09350

27. UDP-N-acetylenolpyruvoylglucosamine reductase, EC 1.1.1.158
   proton + Nicotinamide adenine dinucleotide phosphate - reduced + UDP-N-acetyl-3-O-(1-carboxyvinyl)-D-glucosamine → Nicotinamide adenine dinucleotide phosphate + UDP-N-acetylmuramate  (cytoplasm)
   Genes: NTHI_RS01780

28. UDP-N-acetylmuramoyl-L-alanine synthetase, EC 6.3.2.8
   L-alanine + ATP + UDP-N-acetylmuramate → ADP + proton + hydrogenphosphate + UDP-N-acetylmuramoyl-L-alanine  (cytoplasm)
   Genes: NTHI_RS06175

29. UDP-N-acetylmuramoyl-L-alanyl-D-glutamate synthetase, EC 6.3.2.9
   ATP + D-Glutamate + UDP-N-acetylmuramoyl-L-alanine → ADP + proton + hydrogenphosphate + UDP-N-acetylmuramoyl-L-alanyl-D-glutamate  (cytoplasm)
   Genes: NTHI_RS06160

30. UDP-N-acetylmuramoyl-L-alanyl-D-glutamyl-meso-2,6-diaminopimelate synthetase, EC 6.3.2.13
   meso-2,6-Diaminoheptanedioate + ATP + UDP-N-acetylmuramoyl-L-alanyl-D-glutamate → ADP + proton + hydrogenphosphate + UDP-N-acetylmuramoyl-L-alanyl-D-gamma-glutamyl-meso-2,6-diaminopimelate  (cytoplasm)
   Genes: NTHI_RS06145

31. UDP-N-acetylmuramoyl-L-alanyl-D-glutamyl-meso-2,6-diaminopimeloyl-D-alanyl-D-alanine synthetase, EC 6.3.2.15
   D-Alanyl-D-alanine + ATP + UDP-N-acetylmuramoyl-L-alanyl-D-gamma-glutamyl-meso-2,6-diaminopimelate → ADP + proton + hydrogenphosphate + UDP-N-acetylmuramoyl-L-alanyl-D-glutamyl-meso-2,6-diaminopimeloyl-D-alanyl-D-alanine  (cytoplasm)

32. phospho-N-acetylmuramoyl-pentapeptide-transferase (meso-2,6-diaminopimelate), EC 2.7.8.13
   Undecaprenyl phosphate + UDP-N-acetylmuramoyl-L-alanyl-D-glutamyl-meso-2,6-diaminopimeloyl-D-alanyl-D-alanine → Undecaprenyl-diphospho-N-acetylmuramoyl-L-alanyl-D-glutamyl-meso-2,6-diaminopimeloyl-D-alanyl-D-alanine + UMP  (cytoplasm)
   Genes: NTHI_RS06155

33. UDP-N-acetylglucosamine-N-acetylmuramyl-(pentapeptide)pyrophosphoryl-undecaprenol N-acetylglucosamine transferase, EC 2.4.1.227
   UDP-N-acetyl-alpha-D-glucosamine(2-) + Undecaprenyl-diphospho-N-acetylmuramoyl-L-alanyl-D-glutamyl-meso-2,6-diaminopimeloyl-D-alanyl-D-alanine → proton + Undecaprenyl-diphospho-N-acetylmuramoyl-(N-acetylglucosamine)-L-ala-D-glu-meso-2,6-diaminopimeloyl-D-ala-D-ala + UDP  (cytoplasm)
   Genes: NTHI_RS06170

34. glutamine synthetase (uaagmda), EC 6.3.1.2
   ATP + Ammonium + Undecaprenyl-diphospho-N-acetylmuramoyl-(N-acetylglucosamine)-L-ala-D-glu-meso-2,6-diaminopimeloyl-D-ala-D-ala → ADP + proton + hydrogenphosphate + Undecaprenyl-diphospho-N-acetylmuramoyl-(N-acetylglucosamine)-L-alanyl-D-glutaminyl-meso-2,6-diaminopimeloyl-D-alanyl-D-alanine  (cytoplasm)
   Genes: NTHI_RS04990

35. Peptidoglycan subunit synthesis
   Peptidoglycan polymer (n-1 subunits) + proton + Undecaprenyl-diphospho-N-acetylmuramoyl-(N-acetylglucosamine)-L-ala-D-glu-meso-2,6-diaminopimeloyl-D-ala-D-ala → Peptidoglycan polymer (n subunits) + Carbon dioxide + Undecaprenyl diphosphate  (cytoplasm)
   Genes: NTHI_RS02670 or NTHI_RS09375

36. undecaprenyl-diphosphatase, EC 3.6.1.27
   Water + Undecaprenyl diphosphate → proton + hydrogenphosphate + Undecaprenyl phosphate  (cytoplasm)

37. UDP-N-acetylglucosamine:undecaprenylphosphate N-acetylglucosamine -1-phosphate transferase, EC 2.7.8.33
   UDP-N-acetyl-alpha-D-glucosamine(2-) + Undecaprenyl phosphate → UMP + Undecaprenyl diphospho N-acetyl-glucosamine  (cytoplasm)
   Genes: NTHI_RS09350

38. phospho-N-acetylmuramoyl-pentapeptide-transferase (gamma-glutamate), EC 2.7.8.13
   UDP-N-acetylmuramoyl-L-alanyl-gamma-D-glutamyl-L-lysyl-D-alanyl-D-alanine + Undecaprenyl phosphate → Undecaprenyl-diphospho-N-acetylmuramoyl-L-alanyl-gamma-D-glutamyl-L-lysyl-D-alanyl-D-alanine + UMP  (cytoplasm)
   Genes: NTHI_RS06155

39. UDP-N-acetylglucosamine-N-acetylmuramyl-(pentapeptide)pyrophosphoryl-undecaprenol N-acetylglucosamine transferase, EC 2.4.1.227
   Undecaprenyl-diphospho-N-acetylmuramoyl-L-alanyl-gamma-D-glutamyl-L-lysyl-D-alanyl-D-alanine + UDP-N-acetyl-alpha-D-glucosamine(2-) → proton + Undecaprenyl-diphospho-N-acetylmuramoyl-(N-acetylglucosamine)-L-alanyl-gamma-D-glutamyl-L-lysyl-D-alanyl-D-alanine + UDP  (cytoplasm)
   Genes: NTHI_RS06170

40. glutamine synthetase (uaaGgla), EC 6.3.1.2
   ATP + Ammonium + Undecaprenyl-diphospho-N-acetylmuramoyl-(N-acetylglucosamine)-L-alanyl-gamma-D-glutamyl-L-lysyl-D-alanyl-D-alanine → ADP + proton + hydrogenphosphate + Undecaprenyl-diphospho-N-acetylmuramoyl-(N-acetylglucosamine)-L-alanyl-D-isoglutaminyl-L-lysyl-D-alanyl-D-alanine  (cytoplasm)
   Genes: NTHI_RS04990

41. Undecaprenyl diphosphate synthase, EC 2.5.1.31
   Farnesyl diphosphate + 8 Isopentenyl diphosphate → 8 Diphosphate + Undecaprenyl diphosphate  (cytoplasm)
   Genes: NTHI_RS05225

42. URFGTT, EC 2.1.1.-
   2-Octaprenyl-6-methoxy-1,4-benzoquinone + S-Adenosyl-L-methionine → 2-Octaprenyl-3-methyl-6-methoxy-1,4-benzoquinone + S-Adenosyl-L-homocysteine + proton  (cytoplasm)
   Genes: 281310.6.163_13.peg

Genes: NTHI_RS09350, 281310.6.709_5_4.peg, NTHI_RS04990, NTHI_RS04385, NTHI_RS01770, NTHI_RS06155, NTHI_RS02670, NTHI_RS09375, 281310.6.1540_3.peg, NTHI_RS09250, NTHI_RS06145, NTHI_RS06170, NTHI_RS06160, NTHI_RS06175, NTHI_RS01780, NTHI_RS05225, 281310.6.163_13.peg

Subsystem: Cell wall biosynthesis